Phenylalanine metabolism in Saccharomyces cerevisiae S288C
Subsystem of The Consensus Genome-Scale Metabolic Model of Yeast (hongzhonglu/digital_cell_course), a genome-scale metabolic model of Saccharomyces cerevisiae S288C. It holds 5 reactions and 8 genes.

reaction | equation | compartment | EC | gene rule | PMID
r_0169: aldehyde dehydrogenase (2-phenylethanol, NAD) | H+ + NADH + phenylacetaldehyde → 2-phenylethanol + NAD | cytoplasm | 1.1.1.-, 1.1.1.1, 1.1.1.284 | ADH5 [YBR145W] or SFA1 [YDL168W] or ADH1 [YOL086C] | 12702265
r_0171: aldehyde dehydrogenase (2-phenylethanol, NADP) | H+ + NADPH + phenylacetaldehyde → 2-phenylethanol + NADP(+) | cytoplasm | 1.1.1.2 | ADH7 [YCR105W] or ADH6 [YMR318C] | 11742541, 12423374
r_0185: aldehyde dehydrogenase (phenylacetaldehyde, NAD) | H2O + NAD + phenylacetaldehyde → 2 H+ + NADH + phenylacetic acid | cytoplasm | 1.2.1.3 | ALD3 [YMR169C] or ALD2 [YMR170C] | 8801420
r_4227: 2-phenylacetamide amidohydrolase | H2O + 2-Phenylacetamide ⇌ ammonium + phenylacetic acid | cytoplasm | 3.5.1.4 | AMD2 [YDR242W] | -
r_4568: R06790 | H+ + phenylacetic acid → 4-hydroxyphenyl acetate | cytoplasm | - | - | -

Genes: ADH5, SFA1, ADH1, ADH7, ADH6, ALD3, ALD2, AMD2